Pathway: Lipopolysaccharide biosynthesis - Helicobacter pylori 51
KEGG pathway hpd00540
Organism: Helicobacter pylori 51 (Prokaryotes > Bacteria > Campylobacterota > Helicobacter)
Projected from a reference pathway through KEGG orthologs, so not all of it need apply to this organism.
Class: Metabolism > Glycan biosynthesis and metabolism

[KDO2-lipid A modification pathway (module M00867, complete in this genome)]
Step 1: H. pylori KDO2-lipid A => 1-Dephospho-KDO2-lipid A. H. pylori KDO2-lipid A + H2O <=> 1-Dephospho-KDO2-lipid A + Orthophosphate (R12201, EC 3.1.3.-). Catalysed by lipid A 1-phosphatase: KHP_0019.
Step 2: 1-Dephospho-KDO2-lipid A => 1-PEtN-KDO2-lipid A. Phosphatidylethanolamine + 1-Dephospho-KDO2-lipid A <=> Diacylglycerol + 1-PEtN-KDO2-lipid A (R12202, EC 2.7.8.43). Catalysed by lipid A ethanolaminephosphotransferase: KHP_0020.
Step 3: 1-PEtN-KDO2-lipid A => 1-PEtN-KDO-lipid A. 1-PEtN-KDO2-lipid A + H2O <=> 1-PEtN-KDO-lipid A + 3-Deoxy-D-manno-octulosonate (R12219, EC 3.2.1.144). Catalysed by 3-deoxy-D-manno-octulosonic acid-hydrolase: KHP_0739; 3-deoxy-D-manno-octulosonic acid-hydrolase: KHP_0738.
Step 4: 1-PEtN-KDO-lipid A => 4'-Dephosphorylated 1-PEtN-KDO-lipid A. 1-PEtN-KDO-lipid A + H2O <=> 4'-Dephosphorylated 1-PEtN-KDO-lipid A + Orthophosphate (R12203, EC 3.1.3.-). Catalysed by lipid A 4'-phosphatase: KHP_1448.
Step 5: 4'-Dephosphorylated 1-PEtN-KDO-lipid A => H. pylori KDO-lipid A. 4'-Dephosphorylated 1-PEtN-KDO-lipid A + H2O <=> H. pylori KDO-lipid A + (R)-3-(Tetradecanoyloxy)hexadecanoic acid (R12204, EC 3.1.1.-). Catalysed by lipid A 3-O-deacylase: KHP_0628.

[KDO2-lipid A biosynthesis, Raetz pathway, LpxL-LpxM type (module M00060, partly present)]
Step 1: UDP-N-acetyl-alpha-D-glucosamine => UDP-3-O-(3-hydroxytetradecanoyl)-N-acetylglucosamine. (3R)-3-Hydroxytetradecanoyl-[acyl-carrier protein] + UDP-N-acetyl-alpha-D-glucosamine <=> Acyl-carrier protein + UDP-3-O-(3-hydroxytetradecanoyl)-N-acetylglucosamine (R04567, EC 2.3.1.129). Catalysed by UDP-N-acetylglucosamine acyltransferase: lpxA (KHP_0028).
Step 2: UDP-3-O-(3-hydroxytetradecanoyl)-N-acetylglucosamine => UDP-3-O-(3-hydroxytetradecanoyl)-D-glucosamine. UDP-3-O-(3-hydroxytetradecanoyl)-N-acetylglucosamine + H2O <=> UDP-3-O-(3-hydroxytetradecanoyl)-D-glucosamine + Acetate (R04587, EC 3.5.1.108). Catalysed by UDP-3-O-[3-hydroxymyristoyl] N-acetylglucosamine deacetylase: lpxC (KHP_0383).
Step 3: UDP-3-O-(3-hydroxytetradecanoyl)-D-glucosamine => UDP-2,3-bis(3-hydroxytetradecanoyl)glucosamine. UDP-3-O-(3-hydroxytetradecanoyl)-D-glucosamine + (3R)-3-Hydroxytetradecanoyl-[acyl-carrier protein] <=> UDP-2,3-bis(3-hydroxytetradecanoyl)glucosamine + Acyl-carrier protein (R04550, EC 2.3.1.191). Catalysed by UDP-3-O-[3-hydroxymyristoyl] glucosamine N-acyltransferase: lpxD (KHP_0195).
Step 4: UDP-2,3-bis(3-hydroxytetradecanoyl)glucosamine => Lipid X. UDP-2,3-bis(3-hydroxytetradecanoyl)glucosamine + H2O <=> UMP + Lipid X (R04549, EC 3.6.1.54). Catalysed by UDP-2,3-diacylglucosamine hydrolase: KHP_0962.
Step 5: UDP-2,3-bis(3-hydroxytetradecanoyl)glucosamine + Lipid X => Lipid A disaccharide. UDP-2,3-bis(3-hydroxytetradecanoyl)glucosamine + Lipid X <=> UDP + Lipid A disaccharide (R04606, EC 2.4.1.182). Catalysed by lipid-A-disaccharide synthase: lpxB (KHP_0465).
Step 6: Lipid A disaccharide => 2,3,2'3'-Tetrakis(3-hydroxytetradecanoyl)-D-glucosaminyl-1,6-beta-D-glucosamine 1,4'-bisphosphate. ATP + Lipid A disaccharide <=> ADP + 2,3,2'3'-Tetrakis(3-hydroxytetradecanoyl)-D-glucosaminyl-1,6-beta-D-glucosamine 1,4'-bisphosphate (R04657, EC 2.7.1.130). Catalysed by tetraacyldisaccharide 4'-kinase: lpxK (KHP_0321).
Step 7: 2,3,2'3'-Tetrakis(3-hydroxytetradecanoyl)-D-glucosaminyl-1,6-beta-D-glucosamine 1,4'-bisphosphate => 3-Deoxy-D-manno-octulosonyl-lipid IV(A). 2,3,2'3'-Tetrakis(3-hydroxytetradecanoyl)-D-glucosaminyl-1,6-beta-D-glucosamine 1,4'-bisphosphate + CMP-3-deoxy-D-manno-octulosonate <=> 3-Deoxy-D-manno-octulosonyl-lipid IV(A) + CMP (R04658, EC 2.4.99.12). Catalysed by 3-deoxy-D-manno-octulosonic-acid transferase: kdtA (KHP_0895).
Step 8: 3-Deoxy-D-manno-octulosonyl-lipid IV(A) => KDO2-lipid IVA. 3-Deoxy-D-manno-octulosonyl-lipid IV(A) + CMP-3-deoxy-D-manno-octulosonate <=> KDO2-lipid IVA + CMP (R05074, EC 2.4.99.13). Catalysed by 3-deoxy-D-manno-octulosonic-acid transferase: kdtA.
Step 9: KDO2-lipid IVA => Lauroyl-KDO2-lipid IV(A). Dodecanoyl-[acyl-carrier protein] + KDO2-lipid IVA <=> Lauroyl-KDO2-lipid IV(A) + Acyl-carrier protein (R05146, EC 2.3.1.241). Catalysed by Kdo2-lipid IVA lauroyltransferase/acyltransferase: ibpB (KHP_0278).
Step 10: Lauroyl-KDO2-lipid IV(A) => KDO2-lipid A. Reaction R05075. No gene is listed for this step.

[Further reactions]
- KDO2-lipid A => KDO2-lipid A 1-(2-aminoethyl diphosphate). Phosphatidylethanolamine + KDO2-lipid A <=> Diacylglycerol + KDO2-lipid A 1-(2-aminoethyl diphosphate) (R11555, EC 2.7.8.43). Catalysed by lipid A ethanolaminephosphotransferase: KHP_0020.
- KDO2-lipid A 1-(2-aminoethyl diphosphate) => KDO2-lipid A 1,4'-bis(2-aminoethyl diphosphate). Phosphatidylethanolamine + KDO2-lipid A 1-(2-aminoethyl diphosphate) <=> Diacylglycerol + KDO2-lipid A 1,4'-bis(2-aminoethyl diphosphate) (R11557, EC 2.7.8.43). Catalysed by lipid A ethanolaminephosphotransferase: KHP_0020.
- KDO2-lipid A => 3'-O-Deacylated KDO2-lipid A. KDO2-lipid A + H2O <=> 3'-O-Deacylated KDO2-lipid A + (R)-3-(Tetradecanoyloxy)tetradecanoic acid (R12196, EC 3.1.1.-). Catalysed by lipid A 3-O-deacylase: KHP_0628.
- Octadecanoyl-[acyl-carrier protein] + H. pylori KDO2-lipid IVA <=> Stearoyl-KDO2-lipid IVA + Acyl-carrier protein (R12193, EC 2.3.1.-). Catalysed by Kdo2-lipid IVA lauroyltransferase/acyltransferase: ibpB.
- Stearoyl-KDO2-lipid IVA => H. pylori KDO2-lipid A. Tetradecanoyl-[acp] + Stearoyl-KDO2-lipid IVA <=> H. pylori KDO2-lipid A + Acyl-carrier protein (R12194, EC 2.3.1.-). Catalysed by Kdo2-lipid IVA 3' secondary acyltransferase: KHP_0268.
- 3-Deoxy-D-manno-octulosonyl-lipid IV(A) + CMP-3-deoxy-D-manno-octulosonate <=> Di[3-deoxy-D-manno-octulosonyl]-lipid IV(A) + CMP (R06285, EC 2.4.99.13). Catalysed by 3-deoxy-D-manno-octulosonic-acid transferase: kdtA.

[Other genes on the map]
- rfaC (KHP_0277): lipopolysaccharide heptosyltransferase-1 [K02841; EC 2.4.99.23]
- rfaF (KHP_1087): ADP-heptose-LPS heptosyltransferase II [K02843; EC 2.4.99.24]
- rfaJ1 (KHP_0158): LPS 1,2-glycosyltransferase [K03279; EC 2.4.1.58]
- rfaJ (KHP_1267): lipopolysaccharide 1,2-glycosyltransferase [K03279; EC 2.4.1.58]

[Modules complete in this genome]
- KDO2-lipid A biosynthesis, Raetz pathway, non-LpxL-LpxM type (M00866)
- KDO2-lipid A modification pathway (M00867)
